Path2Models BMID000000141925: Peptidoglycan biosynthesis
Organism: Caulobacter segnis (strain ATCC 21756 / DSM 7131 / JCM 7823 / NBRC 15250 / LMG 17158 / TK0059)
14 reactions and 20 genes.
The model assigns no subsystems; reactions are grouped by the KEGG pathway of their KEGG reaction, so a group may be only a fragment of its pathway. Arrows are two-way because the pipeline did not curate directions.

reaction | equation | compartment | EC | gene rule | PMID
MNXR5251_i: UDP-N-acetylmuramoyl-L-alanyl-D-glutamyl-meso-2,6-diaminoheptanedioate:D-alanyl-D-alanine ligase(ADP-forming) | H(+) + UDP-N-acetylmuramoyl-L-alanyl-D-glutamyl-6-carboxy-L-lysyl-D-alanyl-D-alanine + ADP + phosphate <=> UDP-N-acetylmuramoyl-L-alanyl-D-gamma-glutamyl-meso-2,6-diaminoheptanedioate(4-) + ATP + D-alanyl-D-alanine | intracellular | 6.3.2.10, 6.3.2.15 | Cseg_1130 or MetaCyc_GHVG_1151_MONOMER | -
MNXR614_i: D-alanine:D-alanine ligase (ADP-forming) | H(+) + D-alanyl-D-alanine + ADP + phosphate <=> 2 D-alanine zwitterion + ATP | intracellular | 6.3.2.4 | Cseg_1146 or MetaCyc_GHVG_1167_MONOMER | -
MNXR56012_i: UDP-N-acetylmuramoyl-L-alanyl-D-glutamyl-L-lysine:alanyl-D-alanine ligase (ADP-forming) | H(+) + ADP + UDP-N-acetyl-alpha-D-muramoyl-L-alanyl-gamma-D-glutamyl-L-lysyl-D-alanyl-D-alanine + phosphate <=> ATP + D-alanyl-D-alanine + UDP-N-acetylmuramoyl-L-alanyl-D-gamma-glutamyl-L-lysine(3-) | intracellular | 6.3.2.10 | Cseg_1130 | -
MNXR5186_i: UDP-N-acetylmuramoyl-L-alanyl-D-glutamate:(L)-meso-2,6-diaminoheptanedioate gamma-ligase (ADP-forming) | H(+) + UDP-N-acetylmuramoyl-L-alanyl-D-gamma-glutamyl-meso-2,6-diaminoheptanedioate(4-) + ADP + phosphate <=> ATP + meso-2,6-diaminopimelic acid dizwitterion + UDP-N-acetylmuramoyl-L-alanyl-D-glutamate(4-) | intracellular | 6.3.2.13 | Cseg_1129 or MetaCyc_GHVG_1150_MONOMER | -
MNXR5205_i: UDP-N-acetylmuramoyl-L-alanine:D-glutamate ligase(ADP-forming) | H(+) + ADP + phosphate + UDP-N-acetylmuramoyl-L-alanyl-D-glutamate(4-) <=> UDP-N-acetylmuramoyl-L-alaninate(3-) + ATP + D-glutamate | intracellular | 6.3.2.9 | Cseg_1132 or MetaCyc_GHVG_1153_MONOMER | -
MNXR55986_i: UDP-N-acetylmuramate:L-alanine ligase (ADP-forming) | H(+) + UDP-N-acetylmuramoyl-L-alaninate(3-) + ADP + phosphate <=> ATP + L-alanine zwitterion + UDP-N-acetyl-alpha-D-muramate | intracellular | 6.3.2.8 | Cseg_1143 or MetaCyc_GHVG_1164_MONOMER | -
MNXR56251_i: UDP-N-acetylmuramate:NADP+ oxidoreductase | H(+) + NADH(2-) + UDP-N-acetyl-3-O-(1-carboxylatovinyl)-alpha-D-glucosamine <=> UDP-N-acetyl-alpha-D-muramate + NAD(+) | intracellular | 1.1.1.158 | Cseg_1144 | -
MNXR55988_i: UDP-N-acetylmuramate:NADP+ oxidoreductase | H(+) + UDP-N-acetyl-3-O-(1-carboxylatovinyl)-alpha-D-glucosamine + NADPH <=> NADP(+) + UDP-N-acetyl-alpha-D-muramate | intracellular | 1.1.1.158 | Cseg_1144 or MetaCyc_GHVG_1165_MONOMER | -
MNXR56541_i: undecaprenyl-diphosphate phosphohydrolase | H2O + Undecaprenyl diphosphate <=> H(+) + ditrans,octacis-undecaprenyl phosphate + phosphate | intracellular | 3.6.1.27 | Cseg_4090 or MetaCyc_GHVG_4148_MONOMER | -
MNXR59903_i: UDPMurAc(oyl-L-Ala-D-gamma-Glu-L-Lys-D-Ala-D-Ala):undecaprenyl-phosphate phospho-N-acetylmuramoyl-pentapeptide-transferase | undecaprenyldiphosphonato-N-acetylmuramoyl-L-alanyl-D-gamma-glutamyl-L-lysyl-D-alanyl-D-alanine + UMP(2-) <=> UDP-N-acetyl-alpha-D-muramoyl-L-alanyl-gamma-D-glutamyl-L-lysyl-D-alanyl-D-alanine + ditrans,octacis-undecaprenyl phosphate | intracellular | 2.7.8.13 | Cseg_1131 | -
MNXR36199_i: UDP-N-acetylmuramoyl-L-alanyl-gamma-D-glutamyl-meso-2,6-diaminopimeloyl-D-alanyl-D-alanine:undecaprenyl-phosphate phospho-N-acetylmuramoyl-pentapeptide-transferase | UDP-N-acetylmuramoyl-L-alanyl-D-glutamyl-6-carboxy-L-lysyl-D-alanyl-D-alanine + ditrans,octacis-undecaprenyl phosphate <=> N-acetylmuramoyl-L-alanyl-D-glutamyl-meso-2,6-diaminopimelyl-D-alanyl-D-alanine-diphosphoundecaprenol + UMP(2-) | intracellular | 2.7.8.13 | Cseg_1131 or MetaCyc_GHVG_1152_MONOMER | -
MNXR55985_i: UDP-N-acetyl-D-glucosamine:undecaprenyl-diphospho-N-acetylmuramoyl-L-alanyl-gamma-D-glutamyl-meso-2,6-diaminopimeloyl-D-alanyl-D-alanine 4-beta-N-acetylglucosaminlytransferase | H(+) + N-acetylmuramoyl-L-alanyl-D-glutamyl-meso-2,6-diaminopimelyl-D-alanyl-D-alanine-diphosphoundecaprenyl-N-acetylglucosamine + UDP <=> N-acetylmuramoyl-L-alanyl-D-glutamyl-meso-2,6-diaminopimelyl-D-alanyl-D-alanine-diphosphoundecaprenol + UDP-N-acetyl-alpha-D-glucosamine(2-) | intracellular | 2.4.1.227 | Cseg_1140 or MetaCyc_GHVG_1161_MONOMER | -
MNXR55980_i: Phosphoenolpyruvate:UDP-N-acetyl-D-glucosamine 1-carboxyvinyl-transferase | UDP-N-acetyl-alpha-D-glucosamine(2-) + phosphoenolpyruvate <=> UDP-N-acetyl-3-O-(1-carboxylatovinyl)-alpha-D-glucosamine + phosphate | intracellular | 2.5.1.7 | Cseg_3133 or MetaCyc_GHVG_3179_MONOMER | -
MNXR55984_i: UDP-N-acetyl-D-glucosamine:N-acetyl-alpha-D-muramyl(oyl-L-Ala-gamma-D-Glu-L-Lys-D-Ala-D-Ala)-diphosphoundecaprenol 4-beta-N-acetylglucosaminlytransferase | H(+) + undecaprenyldiphosphonato-N-acetyl-(N-acetylglucosaminyl)muramoyl-L-alanyl-gamma-D-glutamyl-L-lysyl-D-alanyl-D-alanine + UDP <=> undecaprenyldiphosphonato-N-acetylmuramoyl-L-alanyl-D-gamma-glutamyl-L-lysyl-D-alanyl-D-alanine + UDP-N-acetyl-alpha-D-glucosamine(2-) | intracellular | 2.4.1.227 | Cseg_1140 or MetaCyc_GHVG_1161_MONOMER | -

Genes: Cseg_1130, MetaCyc_GHVG_1151_MONOMER, Cseg_1129, MetaCyc_GHVG_1150_MONOMER, Cseg_1143, MetaCyc_GHVG_1164_MONOMER, Cseg_1132, MetaCyc_GHVG_1153_MONOMER, Cseg_1146, MetaCyc_GHVG_1167_MONOMER, Cseg_3133, MetaCyc_GHVG_3179_MONOMER, Cseg_1144, MetaCyc_GHVG_1165_MONOMER, Cseg_4090, MetaCyc_GHVG_4148_MONOMER, Cseg_1140, MetaCyc_GHVG_1161_MONOMER, Cseg_1131, MetaCyc_GHVG_1152_MONOMER